D-Glutamine and D-glutamate metabolism in an organism or community that the file does not name
Subsystem of bin39_SPAdes_re-assembly_contigs.fa_assembly.RAST.mdl (vicru93/Community-scale-metabolic-modelling-in-AD), a genome-scale metabolic model of an organism or community that the file does not name. It holds 3 reactions and 6 genes.
The model file names no subsystems; reactions are grouped by the subsystem or pathway that their identifiers have in BiGG, VMH, KEGG or MetaCyc, so a group may be only a fragment of its pathway.

1. UDP-N-acetylmuramate:L-alanine ligase (ADP-forming), EC 6.3.2.8
   ATP + L-Alanine + UDP-MurNAc => ADP + Phosphate + H+ + UDP-N-acetylmuramoyl-L-alanine  (cytosol)
   Genes: bin39_SPAdes_re-assembly_contigs.fa_assembly.RAST.CDS.786 and bin39_SPAdes_re-assembly_contigs.fa_assembly.RAST.CDS.786_mRNA and bin39_SPAdes_re-assembly_contigs.fa_assembly.RAST.CDS.1040 and bin39_SPAdes_re-assembly_contigs.fa_assembly.RAST.CDS.1040_mRNA
   Rhea 23373, 23375; KEGG R03193; MetaNetX MNXR138901, MNXR141984

2. UDP-N-acetylmuramoyl-L-alanine:D-glutamate ligase(ADP-forming), EC 6.3.2.9
   ATP + D-Glutamate + UDP-N-acetylmuramoyl-L-alanine => ADP + Phosphate + H+ + UDP-N-acetylmuramoyl-L-alanyl-D-glutamate  (cytosol)
   Genes: bin39_SPAdes_re-assembly_contigs.fa_assembly.RAST.CDS.1288 and bin39_SPAdes_re-assembly_contigs.fa_assembly.RAST.CDS.1288_mRNA
   Rhea 16432, 16430; KEGG R02783; MetaNetX MNXR105038, MNXR138900

3. glutamate racemase, EC 5.1.1.3
   L-Glutamate => D-Glutamate  (cytosol)
   Rhea 12816; KEGG R00260; MetaNetX MNXR100288